One subsystem of iAK692_autotrophy.xml (MEWorkbench/biocomponents), a genome-scale metabolic model of an organism or community that the file does not name: 6 reactions and 10 genes.

reaction | equation | compartment | EC | gene rule | PMID
SP0615 | homogentisate + phytyl-PP => 2-Methyl-6-phytylquinol + CO2 + diphosphate | cytosol | 2.5.1.- | SPLC1_S542330 or SPLC1_S532050 or SPLC1_S190110 or SPLC1_S490260 or SPLC1_S102580 or SPLC1_S080080 | -
SP0616 | 2-Methyl-6-phytylquinol + S-adenosyl-L-methionine => 2,3-Dimethyl-5-phytylquinol + S-adenosyl-L-homocysteine | cytosol | 2.1.1.- | SPLC1_S207430 or SPLC1_S240370 | -
SP0617 | 2,3-Dimethyl-5-phytylquinol => gamma-tocopherol | cytosol | - | SPLC1_S041240 | -
SP0618 | gamma-tocopherol + S-adenosyl-L-methionine => alpha-tocopherol + S-adenosyl-L-homocysteine | cytosol | 2.1.1.95 | SPLC1_S533430 | -
SP0619 | 2-Methyl-6-phytylquinol => delta-tocopherol | cytosol | - | SPLC1_S041240 | -
SP0620 | delta-tocopherol + S-adenosyl-L-methionine => beta-tocopherol + S-adenosyl-L-homocysteine | cytosol | 2.1.1.95 | SPLC1_S533430 | -

Subsystem: Cofactor and Prosthetic Group Biosynthesis--Vitamin E